One subsystem of SRR9206459.asm1 (Gibbons-Lab/2021_microbiome_course_data), a genome-scale metabolic model of an organism or community that the file does not name: 6 reactions and 3 genes.
The model file names no subsystems; reactions are grouped by the subsystem or pathway that their identifiers have in BiGG, VMH, KEGG or MetaCyc, so a group may be only a fragment of its pathway.

1. 2 Methylprop 2 enoyl CoA  2 Methylbut 2 enoyl CoA, EC 4.2.1.17
   Trans-2-Methylbut-2-enoyl-CoA + H2O => (S)-3-Hydroxy-2-methylbutyryl-CoA  (cytosol)
   Rhea 31119, 31120; KEGG R04204; MetaNetX MNXR97894

2. 3 hydroxyacyl CoA dehydrogenase  2 Methylacetoacetyl CoA, EC 1.1.1.178, 1.1.1.35
   (S)-3-Hydroxy-2-methylbutyryl-CoA + NAD+ <=> 2-Methyl-3-acetoacetyl-CoA + H+ + NADH  (cytosol)
   Genes: k141_55_57
   Rhea 13281, 13282; KEGG R04203; MetaNetX MNXR100550

3. 2-Methylacetyl-CoA thiolase, EC 2.3.1.16, 2.3.1.9
   2-Methyl-3-acetoacetyl-CoA + CoA => Acetyl-CoA + Propanoyl-CoA  (cytosol)
   Rhea 30719, 30720; KEGG R00927; MetaNetX MNXR95195

4. 2-oxoisovalerate dehydrogenase (acylating; 4-methyl-2-oxopentaoate), EC 1.2.1.25
   4-Methyl-2-oxopentanoate + CoA + NAD+ <=> CO2 + Isovaleryl-CoA + NADH  (cytosol)
   Genes: k141_17_129 or k141_47_172
   Rhea 25177, 25178; KEGG R01651; MetaNetX MNXR102172

5. 2-oxoisovalerate dehydrogenase (acylating; 3-methyl-2-oxobutanoate), EC 1.2.1.25
   3-Methyl-2-oxobutanoate + CoA + NAD+ => CO2 + Isobutyryl-CoA + NADH  (cytosol)
   Genes: k141_17_129 or k141_47_172
   Rhea 13997, 13998; KEGG R01210; MetaNetX MNXR102173

6. 2-oxoisovalerate dehydrogenase (acylating; 3-methyl-2-oxopentanoate), EC 1.2.1.25
   (S)-3-Methyl-2-oxopentanoate + CoA + NAD+ => 2-Methylbutanoyl-CoA + CO2 + NADH  (cytosol)
   Genes: k141_17_129 or k141_47_172
   Rhea 30907, 30908; MetaNetX MNXR102174

Subsystem: Valine, leucine and isoleucine degradation